One subsystem of I46 (AGStecher/OMM12-Resource), a genome-scale metabolic model of [Clostridium] innocuum: 5 reactions and 15 genes.

1. ATP phosphohydrolase (protein-secreting), EC 7.1.2.2, 3.6.3.14
   H2O + ATP → Phosphate + H+ + ADP  (cytosol)
   Genes: ((QQR25696_1 or QQR28121_1) and QQR28119_1) or QQR24916_1 or QQR25103_1 or QQR25421_1 or QQR25495_1 or QQR25801_1 or QQR25918_1 or QQR26390_1 or QQR26713_1 or QQR27478_1 or QQR27917_1
   KEGG R00086; MetaNetX MNXR96131

2. Maltose-ABC transport, EC 3.6.3.18, 3.6.3.19, 3.A.1.1.-
   H2O [cytosol] + ATP [cytosol] + Maltose [extracellular space] → Phosphate [cytosol] + H+ [cytosol] + Maltose [cytosol] + ADP [cytosol]
   Genes: QQR25421_1 or QQR25442_1 or QQR25495_1 or QQR25801_1
   MetaNetX MNXR101362

3. Pullulanase (exo, acting on n27-Starch with 3 alpha1-4 bonds), EC 3.2.1.41, 3.2.1.69
   starch (n=27, 3xalpha1-6, 23xalpha1-4)-e0 + 3 H2O → 2 Amylotriose + Maltooctaose-e0 + Maltotridecaose-e0  (extracellular space)
   Genes: QQR24928_1

4. ATP phosphohydrolase (disaccharide-importing), EC 3.6.3.18, 7.5.2.2
   H2O [cytosol] + ATP [cytosol] + Amylotriose [extracellular space] → Phosphate [cytosol] + H+ [cytosol] + ADP [cytosol] + Amylotriose [cytosol]
   Genes: QQR25421_1 or QQR25442_1 or QQR25495_1 or QQR25801_1
   MetaNetX MNXR101358

5. Pullulanase (exo, acting on n19-Starch with 3 alpha1-4 bonds), EC 3.2.1.41, 3.2.1.69
   3 H2O + starch (n=19, 3xalpha1-6, 15xalpha1-4)-e0 → 2 D-Glucose + Maltohexaose-e0 + Maltoundecaose-e0  (extracellular space)
   Genes: QQR24928_1

Genes: QQR25696_1, QQR28121_1, QQR28119_1, QQR24916_1, QQR25103_1, QQR25421_1, QQR25495_1, QQR25801_1, QQR25918_1, QQR26390_1, QQR26713_1, QQR27478_1, QQR27917_1, QQR25442_1, QQR24928_1

Subsystem: EXC-STARCH-N27